One subsystem of 2014_08_21_two_models (marichards/methanococcus), a genome-scale metabolic model of an organism or community that the file does not name: 8 reactions and 5 genes.
The model file names no subsystems; reactions are grouped by the subsystem or pathway that their identifiers have in BiGG, VMH, KEGG or MetaCyc, so a group may be only a fragment of its pathway.

- D-Glucosamine1-phosphate + Acetyl-CoA → H + N-Acetyl-D-glucosamine1-phosphate + CoA in the cytosol. Acetyl-CoA:D-glucosamine-1-phosphate N-acetyltransferase (EC 2.3.1.157), encoded by mmp1076 and mmp1076.
- N-Acetyl-D-glucosamine1-phosphate + UTP ⇌ PPi + UDP-N-acetylglucosamine in the cytosol. UTP:N-acetyl-alpha-D-glucosamine-1-phosphate uridylyltransferase (EC 2.7.7.23), encoded by mmp1076 and mmp1076.
- UDP-N-acetylglucosamine ⇌ UDP-N-acetyl-D-galactosamine in the cytosol. UDP-N-acetyl-D-glucosamine 4-epimerase (EC 5.1.3.2, 5.1.3.7), encoded by mmp1090.
- H2O + UDP-N-acetylglucosamine → UDP + N-Acetyl-D-mannosamine in the cytosol. UDP-N-acetyl-D-glucosamine 2-epimerase (EC 3.2.1.183, 5.1.3.14), encoded by mmp0705 or mmp0357.
- UDP-N-acetylglucosamine ⇌ UDP-N-acetyl-D-mannosamine in the cytosol. UDP-N-acetyl-D-glucosamine 2-epimerase (EC 5.1.3.14), encoded by mmp0705 or mmp0357.
- Phosphoenolpyruvate + UDP-N-acetylglucosamine → H + Phosphate + UDP-N-acetylglucosamine_enolpyruvate in the cytosol. Phosphoenolpyruvate:UDP-N-acetyl-D-glucosamine (EC 2.5.1.7), no gene assigned.
- H + NADPH + UDP-N-acetylglucosamine_enolpyruvate → NADP + UDP-MurNAc in the cytosol. UDP-N-acetylmuramate:NADP+ oxidoreductase (EC 1.1.1.158, 1.3.1.98), no gene assigned.
- D-Glucosamine1-phosphate ⇌ D-Glucosamine_phosphate in the cytosol. D-Glucosamine 1-phosphate 1,6-phosphomutase (EC 5.4.2.10), encoded by mmp1077.

Genes: mmp1076, mmp1090, mmp1077, mmp0705, mmp0357

Subsystem: Amino sugar and nucleotide sugar metabolism